Pathway: alpha-Linolenic acid metabolism - Sphingomonas sp. LK11
KEGG pathway splk00592
Organism: Sphingomonas sp. LK11 (Prokaryotes > Bacteria > Alphaproteobacteria > Sphingomonas)
Projected from a reference pathway through KEGG orthologs, so not all of it need apply to this organism.
Class: Metabolism > Lipid metabolism

## Reactions
- 3-Oxo-OPC8-CoA => OPC6-CoA. OPC6-CoA + Acetyl-CoA <=> CoA + 3-Oxo-OPC8-CoA (R07891, EC 2.3.1.16). Catalysed by acetyl-CoA acyltransferase: AV944_13375.
- 3-Oxo-OPC6-CoA => OPC4-CoA. OPC4-CoA + Acetyl-CoA <=> CoA + 3-Oxo-OPC6-CoA (R07895, EC 2.3.1.16). Catalysed by acetyl-CoA acyltransferase: AV944_13375.
- 3-Oxo-OPC4-CoA => (+)-7-Isojasmonic acid CoA. (+)-7-Isojasmonic acid CoA + Acetyl-CoA <=> CoA + 3-Oxo-OPC4-CoA (R07899, EC 2.3.1.16). Catalysed by acetyl-CoA acyltransferase: AV944_13375.
